Cardiolipin Biosynthesis CL(20:5(5Z,8Z,11Z,14Z,17Z)/14:0/22:6(4Z,7Z,10Z,13Z,16Z,19Z)/20:4(5Z,8Z,11Z,14Z)) (SMP0673156)

Organism: Rattus norvegicus
Category: Metabolite Pathway / Metabolic

Summary:
Cardiolipin (CL) is an important component of the inner mitochondrial membrane where it constitutes about 20% of the total lipid composition. It is essential for the optimal function of numerous enzymes that are involved in mitochondrial energy metabolism (Wikipedia). Cardiolipin biosynthesis occurs mainly in the mitochondria, but there also exists an alternative synthesis route for CDP-diacylglycerol that takes place in the endoplasmic reticulum. This second route may supplement this pathway. All membrane-localized enzymes are coloured dark green in the image. First, dihydroxyacetone phosphate (or glycerone phosphate) from glycolysis is used by the cytosolic enzyme glycerol-3-phosphate dehydrogenase [NAD(+)] to synthesize sn-glycerol 3-phosphate. Second, the mitochondrial outer membrane enzyme glycerol-3-phosphate acyltransferase esterifies an acyl-group to the sn-1 position of sn-glycerol 3-phosphate to form 1-acyl-sn-glycerol 3-phosphate (lysophosphatidic acid or LPA). Third, the enzyme 1-acyl-sn-glycerol-3-phosphate acyltransferase converts LPA into phosphatidic acid (PA or 1,2-diacyl-sn-glycerol 3-phosphate) by esterifying an acyl-group to the sn-2 position of the glycerol backbone. PA is then transferred to the inner mitochondrial membrane to continue cardiolipin synthesis. Fourth, magnesium-dependent phosphatidate cytidylyltransferase catalyzes the conversion of PA into CDP-diacylglycerol. Fifth, CDP-diacylglycerol--glycerol-3-phosphate 3-phosphatidyltransferase synthesizes phosphatidylglycerophosphate (PGP). Sixth, phosphatidylglycerophosphatase and protein-tyrosine phosphatase dephosphorylates PGP to form phosphatidylglycerol (PG). Last, cardiolipin synthase catalyzes the synthesis of cardiolipin by transferring a phosphatidyl group from a second CDP-diacylglycerol to PG. It requires a divalent metal cation cofactor.

References:
PMID 15057822, PMID 22673903, PMID 15489334, PMID 15632090